N-glycan degradation in Yersinia enterocolitica IP2222
Subsystem of AGORA2 Yersinia enterocolitica IP2222, a genome-scale metabolic model of Yersinia enterocolitica IP2222, version 2.01. It holds 7 reactions and 9 genes.

- CMP-N-acetyl-beta-neuraminate(2-) + alpha-N-acetylneuraminosyl-(2->3)-beta-D-galactosyl-(1->4)-beta-D-glucosylceramide(1-) ⇌ CMP + GD3 + proton in the cytosol. CMP-N-acetylneuraminate:alpha-N-acetylneuraminyl-2,3-beta-D-galactoside alpha-2,8-N-acetylneuraminyltransferase, encoded by WP_019082535.1 or YEPO36_RS03505.
- alpha-N-Acetylneuraminyl-2,3-beta-D-galactosyl-R + CMP-N-acetyl-beta-neuraminate(2-) ⇌ alpha-N-Acetylneuraminyl-2,8-alpha-N-acetylneuraminyl-2,3-beta-D- galactosyl-R + CMP + proton in the cytosol. CMP-N-acetylneuraminate:alpha-N-acetylneuraminyl-2,3-beta-D-galactoside alpha-2,8-N-acetylneuraminyltransferase, encoded by YEPO36_RS03505 or WP_019082535.1.
- N-acetylneuraminate + GT1b ⇌ GQ1 + Water in the cytosol. Acylneuraminyl hydrolase, encoded by YEPO36_RS18960 or YEPO36_RS13355 or YEPO36_RS15505.
- N-acetylneuraminate + D-galactosyl-N-acylsphingosine + proton ⇌ N-Acetylneuraminyl-Galactosylceramide + Water in the cytosol. Acylneuraminyl hydrolase, encoded by YEPO36_RS18960 or YEPO36_RS13355 or YEPO36_RS15505.
- Dolichyl phosphate D-mannose, human liver homolog + 10 Water ⇌ dolichyl phosphate(2-) + 10 proton + 10 D-Mannose in the cytosol. Dolichyl-beta-D-mannosyl-phosphate dolichylphosphohydrolase, encoded by WP_019081634.1.
- ganglioside GM1 + Water ⇌ N-Acetyl-D-galactosaminyl-1,4-beta-N-acetylneuraminyl-2,3-alpha-D- galactosyl-1,4-beta-D-glucosylceramide + D-Galactose in the cytosol. D-Galactosyl-N-acetyl-D-galactosaminyl-(N-acetylneuraminyl)-D- galactosyl-D-glucosylceramide galactohydrolase, encoded by YEPO36_RS06585.
- D-Galactosyl-1,4-beta-D-glucosyl-R + UDP-D-galactose(2-) ⇌ D-Galactosyl-1,3-beta-D-galactosyl-1,4-beta-D-glucosyl-R + proton + UDP in the cytosol. UDP-alpha-D-galactose:D-galactosyl-(1->4)-beta-D-glucosyl-R 3-beta-galactosyltransferase, encoded by WP_019082474.1 or YEPO36_RS02845.